Valine, leucine and isoleucine degradation - Rhizobium leguminosarum bv. trifolii WSM2304
KEGG pathway rlt00280
Organism: Rhizobium leguminosarum bv. trifolii WSM2304 (Prokaryotes > Bacteria > Alphaproteobacteria > Rhizobium)
The steps and any description are KEGG's general ones. This genome's genes are matched to them by orthology.
Class: Metabolism > Amino acid metabolism

Propanoyl-CoA metabolism, propanoyl-CoA => succinyl-CoA (module M00741, complete in this genome)
1. Propanoyl-CoA => (S)-Methylmalonyl-CoA. ATP + Propanoyl-CoA + HCO3- <=> ADP + Orthophosphate + (S)-Methylmalonyl-CoA (R01859, EC 6.4.1.3). Catalysed by propionyl-CoA carboxylase alpha subunit: Rleg2_1874, Rleg2_6137; propionyl-CoA carboxylase beta subunit: Rleg2_1880, Rleg2_6139.
2. (S)-Methylmalonyl-CoA <=> (R)-Methylmalonyl-CoA. (R)-Methylmalonyl-CoA <=> (S)-Methylmalonyl-CoA (R02765, EC 5.1.99.1). Catalysed by methylmalonyl-CoA/ethylmalonyl-CoA epimerase: Rleg2_1277, Rleg2_6135.
3. (R)-Methylmalonyl-CoA <=> Succinyl-CoA (R00833, EC 5.4.99.2). Catalysed by methylmalonyl-CoA mutase: Rleg2_6136, Rleg2_6511.

Leucine degradation, leucine => acetoacetate + acetyl-CoA (module M00036, partly present)
1. L-Leucine <=> 4-Methyl-2-oxopentanoate. L-Leucine + 2-Oxoglutarate <=> 4-Methyl-2-oxopentanoate + L-Glutamate (R01090, EC 2.6.1.42). Catalysed by branched-chain amino acid aminotransferase: Rleg2_0832, Rleg2_2487.
2. 4-Methyl-2-oxopentanoate + Enzyme N6-(lipoyl)lysine => [Dihydrolipoyllysine-residue (2-methylpropanoyl)transferase] S-(3-methylbutanoyl)dihydrolipoyllysine. 4-Methyl-2-oxopentanoate + Thiamin diphosphate <=> 3-Methyl-1-hydroxybutyl-ThPP + CO2 (R07601, EC 1.2.4.4). Catalysed by 2-oxoisovalerate dehydrogenase E1 component subunit alpha: Rleg2_4385; 2-oxoisovalerate dehydrogenase E1 component subunit beta: Rleg2_4386. Then: 3-Methyl-1-hydroxybutyl-ThPP + Enzyme N6-(lipoyl)lysine <=> [Dihydrolipoyllysine-residue (2-methylpropanoyl)transferase] S-(3-methylbutanoyl)dihydrolipoyllysine + Thiamin diphosphate (R07602, EC 1.2.4.4). Catalysed by 2-oxoisovalerate dehydrogenase E1 component subunit alpha: Rleg2_4385; 2-oxoisovalerate dehydrogenase E1 component subunit beta: Rleg2_4386.
3. [Dihydrolipoyllysine-residue (2-methylpropanoyl)transferase] S-(3-methylbutanoyl)dihydrolipoyllysine => 3-Methylbutanoyl-CoA + Enzyme N6-(dihydrolipoyl)lysine. 3-Methylbutanoyl-CoA + Enzyme N6-(dihydrolipoyl)lysine <=> CoA + [Dihydrolipoyllysine-residue (2-methylpropanoyl)transferase] S-(3-methylbutanoyl)dihydrolipoyllysine (R04097, EC 2.3.1.168). Catalysed by 2-oxoisovalerate dehydrogenase E2 component (dihydrolipoyl transacylase): Rleg2_4387.
4. Enzyme N6-(dihydrolipoyl)lysine => Enzyme N6-(lipoyl)lysine. Enzyme N6-(dihydrolipoyl)lysine + NAD+ <=> Enzyme N6-(lipoyl)lysine + NADH + H+ (R07618, EC 1.8.1.4). Catalysed by dihydrolipoyl dehydrogenase: Rleg2_1608, Rleg2_3674, Rleg2_4388.
5. From the product of step 3: 3-Methylbutanoyl-CoA => 3-Methylcrotonyl-CoA. 3-Methylbutanoyl-CoA + FAD <=> 3-Methylcrotonyl-CoA + FADH2 (R04095, EC 1.3.8.4, 1.3.8.7). Catalysed by acyl-CoA dehydrogenase: Rleg2_3795, Rleg2_4494; isovaleryl-CoA dehydrogenase: Rleg2_4378.
6. 3-Methylcrotonyl-CoA => 3-Methylglutaconyl-CoA. ATP + 3-Methylcrotonyl-CoA + HCO3- <=> ADP + Orthophosphate + 3-Methylglutaconyl-CoA (R04138, EC 6.4.1.4). Catalysed by 3-methylcrotonyl-CoA carboxylase alpha subunit: Rleg2_4376; 3-methylcrotonyl-CoA carboxylase beta subunit: Rleg2_4377.
7. 3-Methylglutaconyl-CoA <=> (S)-3-Hydroxy-3-methylglutaryl-CoA. Reaction R02085. No gene is listed for this step.
8. (S)-3-Hydroxy-3-methylglutaryl-CoA => Acetoacetate. Reaction R01360. No gene is listed for this step.

Further reactions
- 3-Methyl-2-oxobutanoic acid + Thiamin diphosphate => 2-Methyl-1-hydroxypropyl-ThPP. 3-Methyl-2-oxobutanoic acid + Thiamin diphosphate <=> 2-Methyl-1-hydroxypropyl-ThPP + CO2 (R07599, EC 1.2.4.4). Catalysed by 2-oxoisovalerate dehydrogenase E1 component subunit alpha: Rleg2_4385; 2-oxoisovalerate dehydrogenase E1 component subunit beta: Rleg2_4386.
- 2-Methyl-1-hydroxypropyl-ThPP + Enzyme N6-(lipoyl)lysine <=> [Dihydrolipoyllysine-residue (2-methylpropanoyl)transferase] S-(2-methylpropanoyl)dihydrolipoyllysine + Thiamin diphosphate (R07600, EC 1.2.4.4). Catalysed by 2-oxoisovalerate dehydrogenase E1 component subunit alpha: Rleg2_4385; 2-oxoisovalerate dehydrogenase E1 component subunit beta: Rleg2_4386.
- (S)-3-Methyl-2-oxopentanoic acid + Thiamin diphosphate => 2-Methyl-1-hydroxybutyl-ThPP. (S)-3-Methyl-2-oxopentanoic acid + Thiamin diphosphate <=> 2-Methyl-1-hydroxybutyl-ThPP + CO2 (R07603, EC 1.2.4.4). Catalysed by 2-oxoisovalerate dehydrogenase E1 component subunit alpha: Rleg2_4385; 2-oxoisovalerate dehydrogenase E1 component subunit beta: Rleg2_4386.
- Enzyme N6-(lipoyl)lysine + 2-Methyl-1-hydroxybutyl-ThPP => [Dihydrolipoyllysine-residue (2-methylpropanoyl)transferase] S-(2-methylbutanoyl)dihydrolipoyllysine + Thiamin diphosphate. 2-Methyl-1-hydroxybutyl-ThPP + Enzyme N6-(lipoyl)lysine <=> [Dihydrolipoyllysine-residue (2-methylpropanoyl)transferase] S-(2-methylbutanoyl)dihydrolipoyllysine + Thiamin diphosphate (R07604, EC 1.2.4.4). Catalysed by 2-oxoisovalerate dehydrogenase E1 component subunit alpha: Rleg2_4385; 2-oxoisovalerate dehydrogenase E1 component subunit beta: Rleg2_4386.
- [Dihydrolipoyllysine-residue (2-methylpropanoyl)transferase] S-(2-methylbutanoyl)dihydrolipoyllysine => (S)-2-Methylbutanoyl-CoA + Enzyme N6-(dihydrolipoyl)lysine. (S)-2-Methylbutanoyl-CoA + Enzyme N6-(dihydrolipoyl)lysine <=> CoA + [Dihydrolipoyllysine-residue (2-methylpropanoyl)transferase] S-(2-methylbutanoyl)dihydrolipoyllysine (R03174, EC 2.3.1.168). Catalysed by 2-oxoisovalerate dehydrogenase E2 component (dihydrolipoyl transacylase): Rleg2_4387.
- (S)-2-Methylbutanoyl-CoA => 2-Methylbut-2-enoyl-CoA. (S)-2-Methylbutanoyl-CoA + Acceptor <=> 2-Methylbut-2-enoyl-CoA + Reduced acceptor (R03172, EC 1.3.8.1, 1.3.8.7). Catalysed by butyryl-CoA dehydrogenase: Rleg2_4384; acyl-CoA dehydrogenase: Rleg2_3795, Rleg2_4494.
- 2-Methylbut-2-enoyl-CoA => (2S,3S)-3-Hydroxy-2-methylbutanoyl-CoA. (2S,3S)-3-Hydroxy-2-methylbutanoyl-CoA <=> 2-Methylbut-2-enoyl-CoA + H2O (R04204, EC 4.2.1.17). Catalysed by enoyl-CoA hydratase: Rleg2_4369; 3-hydroxyacyl-CoA dehydrogenase / enoyl-CoA hydratase / 3-hydroxybutyryl-CoA epimerase: Rleg2_0216.
- (2S,3S)-3-Hydroxy-2-methylbutanoyl-CoA <=> 2-Methylacetoacetyl-CoA. (2S,3S)-3-Hydroxy-2-methylbutanoyl-CoA + NAD+ <=> 2-Methylacetoacetyl-CoA + NADH + H+ (R04203, EC 1.1.1.35). Catalysed by 3-hydroxyacyl-CoA dehydrogenase / enoyl-CoA hydratase / 3-hydroxybutyryl-CoA epimerase: Rleg2_0216.
- Acetyl-CoA <=> Acetoacetyl-CoA. 2 Acetyl-CoA <=> CoA + Acetoacetyl-CoA (R00238, EC 2.3.1.9). Catalysed by acetyl-CoA C-acetyltransferase: Rleg2_0214, Rleg2_3822, Rleg2_4383, Rleg2_4676, Rleg2_6077, Rleg2_6128.
- [Dihydrolipoyllysine-residue (2-methylpropanoyl)transferase] S-(2-methylpropanoyl)dihydrolipoyllysine => 2-Methylpropanoyl-CoA + Enzyme N6-(dihydrolipoyl)lysine. 2-Methylpropanoyl-CoA + Enzyme N6-(dihydrolipoyl)lysine <=> CoA + [Dihydrolipoyllysine-residue (2-methylpropanoyl)transferase] S-(2-methylpropanoyl)dihydrolipoyllysine (R02662, EC 2.3.1.168). Catalysed by 2-oxoisovalerate dehydrogenase E2 component (dihydrolipoyl transacylase): Rleg2_4387.
- 2-Methylpropanoyl-CoA => 2-Methylprop-2-enoyl-CoA. 2-Methylpropanoyl-CoA + Acceptor <=> 2-Methylprop-2-enoyl-CoA + Reduced acceptor (R02661, EC 1.3.8.1, 1.3.8.7). Catalysed by butyryl-CoA dehydrogenase: Rleg2_4384; acyl-CoA dehydrogenase: Rleg2_3795, Rleg2_4494.
- 2-Methylprop-2-enoyl-CoA => (S)-3-Hydroxyisobutyryl-CoA. 2-Methylprop-2-enoyl-CoA + H2O <=> (S)-3-Hydroxyisobutyryl-CoA (R04224, EC 4.2.1.17). Catalysed by enoyl-CoA hydratase: Rleg2_4369; 3-hydroxyacyl-CoA dehydrogenase / enoyl-CoA hydratase / 3-hydroxybutyryl-CoA epimerase: Rleg2_0216.
- (S)-3-Hydroxyisobutyrate <=> (S)-Methylmalonate semialdehyde. (S)-3-Hydroxyisobutyrate + NAD+ <=> (S)-Methylmalonate semialdehyde + NADH + H+ (R05066, EC 1.1.1.31). Catalysed by 3-hydroxyisobutyrate dehydrogenase: Rleg2_5817, Rleg2_6083.
- (S)-Methylmalonate semialdehyde => Methylmalonate. (S)-Methylmalonate semialdehyde + NAD+ + H2O <=> Methylmalonate + NADH + H+ (R03869, EC 1.2.1.3). Catalysed by aldehyde dehydrogenase (NAD+): Rleg2_4420, Rleg2_4997, Rleg2_5299, Rleg2_6310.
- Methylmalonate => (R)-Methylmalonyl-CoA. Methylmalonate + CoA + ATP <=> (R)-Methylmalonyl-CoA + AMP + Diphosphate (R03383, EC 6.2.1.-). Catalysed by malonyl-CoA/methylmalonyl-CoA synthetase: Rleg2_0574.
- 3-Methylcrotonyl-CoA <=> 3-Hydroxyisovaleryl-CoA. 3-Hydroxyisovaleryl-CoA <=> 3-Methylcrotonyl-CoA + H2O (R04137, EC 4.2.1.17). Catalysed by enoyl-CoA hydratase: Rleg2_4369; 3-hydroxyacyl-CoA dehydrogenase / enoyl-CoA hydratase / 3-hydroxybutyryl-CoA epimerase: Rleg2_0216.
- Acetoacetate => Acetoacetyl-CoA. ATP + Acetoacetate + CoA <=> AMP + Diphosphate + Acetoacetyl-CoA (R01357, EC 6.2.1.16). Catalysed by acetoacetyl-CoA synthetase: Rleg2_0380.
- L-Valine <=> 3-Methyl-2-oxobutanoic acid. L-Valine + 2-Oxoglutarate <=> 3-Methyl-2-oxobutanoic acid + L-Glutamate (R01214, EC 2.6.1.42). Catalysed by branched-chain amino acid aminotransferase: Rleg2_0832, Rleg2_2487.
- 2-Methyl-3-oxopropanoate => Propanoyl-CoA. 2-Methyl-3-oxopropanoate + CoA + NAD+ <=> Propanoyl-CoA + CO2 + NADH + H+ (R00922, EC 1.2.1.27). Catalysed by malonate-semialdehyde dehydrogenase (acetylating) / methylmalonate-semialdehyde dehydrogenase: Rleg2_0386.
- L-Isoleucine <=> (S)-3-Methyl-2-oxopentanoic acid. L-Isoleucine + 2-Oxoglutarate <=> (S)-3-Methyl-2-oxopentanoic acid + L-Glutamate (R02199, EC 2.6.1.42). Catalysed by branched-chain amino acid aminotransferase: Rleg2_0832, Rleg2_2487.
- L-3-Aminoisobutanoate <=> (S)-Methylmalonate semialdehyde. L-Alanine + (S)-Methylmalonate semialdehyde <=> Pyruvate + L-3-Aminoisobutanoate (R04187, EC 2.6.1.18). Catalysed by beta-alanine--pyruvate transaminase: Rleg2_2828, Rleg2_4833.

Compounds on the reference map, across all species
Acetyl-CoA; Thiamin diphosphate; Succinyl-CoA; Propanoyl-CoA; L-Leucine; 3-Methyl-2-oxobutanoic acid; Acetoacetate; L-Valine; 4-Methyl-2-oxopentanoate; Acetoacetyl-CoA; 2-Methyl-3-oxopropanoate; (S)-3-Hydroxy-3-methylglutaryl-CoA; L-Isoleucine; 2-Methylpropanoyl-CoA; (S)-3-Methyl-2-oxopentanoic acid; (S)-Methylmalonyl-CoA; (R)-3-Amino-2-methylpropanoate; (R)-Methylmalonyl-CoA; Methylmalonate; 3-Methylbutanoyl-CoA; 3-Methylcrotonyl-CoA; 3-Methylglutaconyl-CoA; L-3-Aminoisobutanoate; 2-Methylacetoacetyl-CoA; 2-Methylbut-2-enoyl-CoA; 2-Methylprop-2-enoyl-CoA; (2S,3S)-3-Hydroxy-2-methylbutanoyl-CoA; Branched chain fatty acid; 3-Hydroxyisovaleryl-CoA; (S)-3-Hydroxyisobutyryl-CoA; (S)-3-Hydroxyisobutyrate; (S)-Methylmalonate semialdehyde; Enzyme N6-(lipoyl)lysine; Enzyme N6-(dihydrolipoyl)lysine; 3-Methyl-1-hydroxybutyl-ThPP; [Dihydrolipoyllysine-residue (2-methylpropanoyl)transferase] S-(3-methylbutanoyl)dihydrolipoyllysine; 2-Methyl-1-hydroxypropyl-ThPP; [Dihydrolipoyllysine-residue (2-methylpropanoyl)transferase] S-(2-methylpropanoyl)dihydrolipoyllysine; 2-Methyl-1-hydroxybutyl-ThPP; [Dihydrolipoyllysine-residue (2-methylpropanoyl)transferase] S-(2-methylbutanoyl)dihydrolipoyllysine; (S)-2-Methylbutanoyl-CoA; 3-Hydroxyisovalerate

Modules complete in this genome
- Propanoyl-CoA metabolism, propanoyl-CoA => succinyl-CoA (M00741)

Related pathways
- Citrate cycle (TCA cycle); Pyrimidine metabolism; Valine, leucine and isoleucine biosynthesis; Propanoate metabolism; Terpenoid backbone biosynthesis
